Lactobacillus sakei subsp. sakei DSM 20017 = JCM 1157 strain LT-13 (Tjmoutinho/Lactobacillus): Drug metabolism - cytochrome P450
Organism: Latilactobacillus sakei subsp. sakei DSM 20017 = JCM 1157
3 reactions and 5 genes.
The model file names no subsystems; reactions are grouped by the subsystem or pathway that their identifiers have in BiGG, VMH, KEGG or MetaCyc, so a group may be only a fragment of its pathway.

1. 4-hydroxy-5-phenyltetrahydro-1,3-oxazin-2-one:NAD+ oxidoreductase, EC 1.1.1.1
   NAD + 4-Hydroxy-5-phenyltetrahydro-1,3-oxazin-2-one ⇌ NADH + H+ + 5-Phenyl-1,3-oxazinane-2,4-dione  (cytosol)
   Genes: 1423833_._5_._peg_._1494 or 1423833_._5_._peg_._1864 or 1423833_._5_._peg_._387 or 1423833_._5_._peg_._729 or 1423833_._5_._peg_._90

2. alcophosphamide:NAD+ oxidoreductase, EC 1.1.1.1
   NADH + H+ + Aldophosphamide ⇌ NAD + Alcophosphamide  (cytosol)
   Genes: 1423833_._5_._peg_._1494 or 1423833_._5_._peg_._1864 or 1423833_._5_._peg_._387 or 1423833_._5_._peg_._729 or 1423833_._5_._peg_._90

3. 2-phenyl-1,3-propanediol monocarbamate:NAD+ oxidoreductase, EC 1.1.1.1
   NAD + 2-Phenyl-1,3-propanediol monocarbamate ⇌ NADH + H+ + 3-Carbamoyl-2-phenylpropionaldehyde  (cytosol)
   Genes: 1423833_._5_._peg_._1494 or 1423833_._5_._peg_._1864 or 1423833_._5_._peg_._387 or 1423833_._5_._peg_._729 or 1423833_._5_._peg_._90